Organism: Rattus norvegicus
Category: Metabolic

Description
A triglyceride (TG, triacylglycerol, TAG, or triacylglyceride) is an ester derived from glycerol and three fatty acids. Triglycerides are the main constituents of body fat in humans and other animals, as well as vegetable fat. They are also present in the blood to enable the bidirectional transference of adipose fat and blood glucose from the liver, and are a major component of human skin oils (Wikipedia). De novo biosynthesis of triglycerides is also known as the phosphatidic acid pathway, and it is mainly associated with the liver and adipose tissue. All membrane-localized enzymes are coloured dark green in the image. First, dihydroxyacetone phosphate (or glycerone phosphate) from glycolysis is used by the cytosolic enzyme glycerol-3-phosphate dehydrogenase [NAD(+)] to synthesize sn-glycerol 3-phosphate. Second, the mitochondrial outer membrane enzyme glycerol-3-phosphate acyltransferase esterifies an acyl-group to the sn-1 position of sn-glycerol 3-phosphate to form 1-acyl-sn-glycerol 3-phosphate (lysophosphatidic acid or LPA). The next three steps are localized to the endoplasmic reticulum membrane. The enzyme 1-acyl-sn-glycerol-3-phosphate acyltransferase converts LPA into phosphatidic acid (1,2-diacyl-sn-glycerol 3-phosphate) by esterifying an acyl-group to the sn-2 position of the glycerol backbone. Next, magnesium-dependent phosphatidate phosphatase catalyzes the conversion of phosphatidic acid into diacylglycerol. Last, the enzyme diacylglycerol O-acyltransferase synthesizes triacylglycerol from diacylglycerol and a fatty acyl-CoA.

Steps
1. NADH + Dihydroxyacetone phosphate + Hydrogen Ion => NAD + Glycerol 3-phosphate; enzyme: Glycerol-3-phosphate dehydrogenase [NAD(+)], cytoplasmic (Gpd1l)
2. Glycerol 3-phosphate + Stearidonoyl-CoA => Coenzyme A + LPA(18:4(6Z,9Z,12Z,15Z)/0:0); enzyme: Glycerol-3-phosphate acyltransferase 2, mitochondrial (Gpat2)
3. Transport: LPA(18:4(6Z,9Z,12Z,15Z)/0:0) [Mitochondrial Outer Membrane] => LPA(18:4(6Z,9Z,12Z,15Z)/0:0) [Endoplasmic Reticulum Membrane]
4. LPA(18:4(6Z,9Z,12Z,15Z)/0:0) + Adrenoyl-CoA => Coenzyme A + PA(18:4(6Z,9Z,12Z,15Z)/22:4(7Z,10Z,13Z,16Z)); enzyme: 1-acylglycerol-3-phosphate O-acyltransferase 1
5. Water + PA(18:4(6Z,9Z,12Z,15Z)/22:4(7Z,10Z,13Z,16Z)) => DG(18:4(6Z,9Z,12Z,15Z)/22:4(7Z,10Z,13Z,16Z)/0:0) + Phosphate; enzyme: Lipin 2
6. DG(18:4(6Z,9Z,12Z,15Z)/22:4(7Z,10Z,13Z,16Z)/0:0) + Docosahexaenoyl-CoA => Coenzyme A + TG(18:4(6Z,9Z,12Z,15Z)/22:4(7Z,10Z,13Z,16Z)/22:6(4Z,7Z,10Z,13Z,16Z,19Z)); enzyme: Diacylglycerol O-acyltransferase (Dgat1)

Linked pathways
Glycolysis via Dihydroxyacetone phosphate

Proteins
Glycerol-3-phosphate dehydrogenase [NAD(+)] (Gpd1l, D3ZAP9); Glycerol-3-phosphate acyltransferase 2, mitochondrial (Gpat2, D3ZI76); 1-acylglycerol-3-phosphate O-acyltransferase 1; Lipin 2; Diacylglycerol O-acyltransferase 1 (Dgat1, Q9ERM3)

Metabolites
Adrenoyl-CoA; Coenzyme A; DG(18:4(6Z,9Z,12Z,15Z)/22:4(7Z,10Z,13Z,16Z)/0:0); Dihydroxyacetone phosphate; Docosahexaenoyl-CoA; Glycerol 3-phosphate; Hydrogen Ion; LPA(18:4(6Z,9Z,12Z,15Z)/0:0); NAD; NADH; PA(18:4(6Z,9Z,12Z,15Z)/22:4(7Z,10Z,13Z,16Z)); Phosphate; Stearidonoyl-CoA; TG(18:4(6Z,9Z,12Z,15Z)/22:4(7Z,10Z,13Z,16Z)/22:6(4Z,7Z,10Z,13Z,16Z,19Z)); Water

Pathway: De Novo Triacylglycerol Biosynthesis TG(18:4(6Z,9Z,12Z,15Z)/22:4(7Z,10Z,13Z,16Z)/22:6(4Z,7Z,10Z,13Z,16Z,19Z)) (SMP0091438, PW092458)